One subsystem of Rhodoferax_mE_1_0.07 (diana-sz/community_ecms), a genome-scale metabolic model of an organism or community that the file does not name: 829 reactions (part 3 of 3).

508. succinate-semialdehyde dehydrogenase (NADP), EC 1.2.1.16, 1.2.1.79
   H2O + NADP+ + Succinic semialdehyde => 2 H+ + NADPH + Succinate  (cytosol)

509. lysine 2,3-aminomutase, EC 5.4.3.2
   lys-L <=> (3S)-3,6-Diaminohexanoate  (cytosol)

510. Lysyl-tRNA synthetase, EC 6.1.1.6
   ATP C10H12N5O13P3 + lys-L + TRNA(Lys) => AMP + L-Lysine-tRNA (Lys) + Diphosphate  (cytosol)

511. histidinol-phosphatase, EC 3.1.3.15
   H2O + L-Histidinol phosphate => L-Histidinol + Phosphate  (cytosol)

512. histidinol dehydrogenase, EC 1.1.1.23
   H2O + L-Histidinol + 2 NAD+ => 3 H+ + his-L + 2 NADH  (cytosol)

513. Histidyl-tRNA synthetase, EC 6.1.1.21
   ATP C10H12N5O13P3 + his-L + TRNA(His) => AMP + L-Histidyl-tRNA(His) + Diphosphate  (cytosol)

514. Prolyl-tRNA synthetase, EC 6.1.1.15
   ATP C10H12N5O13P3 + pro-L + TRNA(Pro) => AMP + Diphosphate + L-Prolyl-tRNA(Pro)  (cytosol)

515. L-proline:Na+ symporter
   Sodium [extracellular space] + pro-L [extracellular space] <=> Sodium [cytosol] + pro-L [cytosol]

516. Cysteinyl-tRNA synthetase, EC 6.1.1.15, 6.1.1.16
   ATP C10H12N5O13P3 + cys-L + TRNA(Cys) => AMP + L-Cysteinyl-tRNA(Cys) + Diphosphate  (cytosol)

517. Tryptophanase (L-cysteine), EC 4.4.1.1, 4.4.1.28, 4.4.1.8
   cys-L + H2O => Hydrogen sulfide + H+ + Ammonium + Pyruvate  (cytosol)

518. cystathionine b-lyase, EC 4.4.1.8
   cysth-L + H2O => hcys-L + Ammonium + Pyruvate  (cytosol)

519. Undecaprenyl diphosphate synthase, EC 2.5.1, 2.5.1.31, 2.5.1.
   Farnesyl diphosphate + 8 Isopentenyl diphosphate => 8 Diphosphate + Undecaprenyl diphosphate  (cytosol)

520. 1-hydroxy-2-methyl-2-(E)-butenyl 4-diphosphate reductase (ipdp), EC 1.17.1.2
   1-hydroxy-2-methyl-2-(E)-butenyl 4-diphosphate + H+ + NADH => H2O + Isopentenyl diphosphate + NAD+  (cytosol)

521. Isoleucyl-tRNA synthetase, EC 6.1.1.5
   ATP C10H12N5O13P3 + ile-L + TRNA(Ile) => AMP + L-Isoleucyl-tRNA(Ile) + Diphosphate  (cytosol)

522. Phenylalanyl-tRNA synthetase, EC 6.1.1.20
   ATP C10H12N5O13P3 + phe-L + TRNA(Phe) => AMP + L-Phenylalanyl-tRNA(Phe) + Diphosphate  (cytosol)

523. Threonyl-tRNA synthetase, EC 6.1.1.3
   ATP C10H12N5O13P3 + thr-L + TRNA(Thr) => AMP + Diphosphate + L-Threonyl-tRNA(Thr)  (cytosol)

524. Tyrosyl-tRNA synthetase, EC 6.1.1.1
   ATP C10H12N5O13P3 + TRNA(Tyr) + tyr-L => AMP + Diphosphate + L-Tyrosyl-tRNA(Tyr)  (cytosol)

525. Valyl-tRNA synthetase, EC 6.1.1.9
   ATP C10H12N5O13P3 + TRNA(Val) + val-L => AMP + Diphosphate + L-Valyl-tRNA(Val)  (cytosol)

526. hydroxymethylpyrimidine kinase (UTP)
   4-Amino-5-hydroxymethyl-2-methylpyrimidine + UTP C9H11N2O15P3 => 4-Amino-2-methyl-5-phosphomethylpyrimidine + H+ + UDP C9H11N2O12P2  (cytosol)

527. Amylomaltase (maltotriose), EC 2.4.1.25
   Maltose + Maltotriose => glc-D + Maltotetraose  (cytosol)

528. Amylomaltase (maltotetraose), EC 2.4.1.25
   Maltose + Maltotetraose => glc-D + Maltopentaose  (cytosol)

529. Amylomaltase (maltopentaose), EC 2.4.1.25
   Maltose + Maltopentaose => glc-D + Maltohexaose  (cytosol)

530. Amylomaltase (maltohexaose), EC 2.4.1.25
   Maltose + Maltohexaose => glc-D + Maltoheptaose  (cytosol)

531. Maltodextrin phosphorylase (maltoheptaose), EC 2.4.1.1
   Maltoheptaose + Phosphate <=> D-Glucose 1-phosphate + Maltohexaose  (cytosol)

532. Maltodextrin phosphorylase (maltopentaose), EC 2.4.1.1
   Maltopentaose + Phosphate <=> D-Glucose 1-phosphate + Maltotetraose  (cytosol)

533. Maltodextrin phosphorylase (maltohexaose), EC 2.4.1.1
   Maltohexaose + Phosphate <=> D-Glucose 1-phosphate + Maltopentaose  (cytosol)

534. glucose-1-phosphate adenylyltransferase, EC 2.7.7.27
   ATP C10H12N5O13P3 + D-Glucose 1-phosphate + H+ => ADPglucose + Diphosphate  (cytosol)

535. glycogen synthase (ADPGlc), EC 2.4.1.21
   ADPglucose => ADP C10H12N5O10P2 + Glycogen C6H10O5 + H+  (cytosol)

536. glycogen phosphorylase
   Glycogen C6H10O5 + Phosphate => D-Glucose 1-phosphate  (cytosol)

537. galactonate dehydratase, EC 4.2.1.140, 4.2.1.6
   galctn-D => 2-Dehydro-3-deoxy-D-galactonate + H2O  (cytosol)

538. 2-dehydro-3-deoxygalactonokinase, EC 2.7.1.178, 2.7.1.58
   2-Dehydro-3-deoxy-D-galactonate + ATP C10H12N5O13P3 => 2-Dehydro-3-deoxy-D-galactonate 6-phosphate + ADP C10H12N5O10P2 + H+  (cytosol)

539. 2-dehydro-3-deoxy-6-phosphogalactonate aldolase
   2-Dehydro-3-deoxy-D-galactonate 6-phosphate => Glyceraldehyde 3-phosphate + Pyruvate  (cytosol)

540. gluconokinase, EC 2.7.1.12
   ATP C10H12N5O13P3 + glcn-D => 6-Phospho-D-gluconate + ADP C10H12N5O10P2 + H+  (cytosol)

541. phosphogluconate dehydrogenase
   6-Phospho-D-gluconate + NADP+ => CO2 + NADPH + ru5p-D  (cytosol)

542. arabinose-5-phosphate isomerase, EC 5.3.1.13
   ru5p-D <=> D-Arabinose 5-phosphate  (cytosol)

543. Phosphoribulokinase
   ATP C10H12N5O13P3 + ru5p-D => ADP C10H12N5O10P2 + H+ + D-Ribulose 1,5-bisphosphate  (cytosol)

544. ribulose 5-phosphate 3-epimerase, EC 5.1.3.1
   ru5p-D <=> xu5p-D  (cytosol)

545. ribose-5-phosphate isomerase, EC 5.3.1.6
   Alpha-D-Ribose 5-phosphate <=> ru5p-D  (cytosol)

546. 3,4-Dihydroxy-2-butanone-4-phosphate synthase, EC 4.1.99.12
   ru5p-D => 3,4-dihydroxy-2-butanone 4-phosphate + Formate + H+  (cytosol)

547. riboflavin synthase, EC 2.5.1.78, 2.5.1.9
   4-(1-D-Ribitylamino)-5-aminouracil + 3,4-dihydroxy-2-butanone 4-phosphate => 6,7-Dimethyl-8-(1-D-ribityl)lumazine + 2 H2O + Phosphate  (cytosol)

548. riboflavin synthase, EC 2.5.1.9
   2 6,7-Dimethyl-8-(1-D-ribityl)lumazine => 4-(1-D-Ribitylamino)-5-aminouracil + Riboflavin C17H20N4O6  (cytosol)

549. riboflavin kinase, EC 2.7.1.26
   ATP C10H12N5O13P3 + Riboflavin C17H20N4O6 => ADP C10H12N5O10P2 + FMN + H+  (cytosol)

550. FMN adenylyltransferase, EC 2.7.7.2
   ATP C10H12N5O13P3 + FMN + H+ => FAD + Diphosphate  (cytosol)

551. nicotinate-nucleotide-dimethylbenzimidazole phosphoribosyltransferase
   Riboflavin C17H20N4O6 => 5,6-Dimethylbenzimidazole + unknown1  (cytosol)

552. phosphogluconate dehydratase
   6-Phospho-D-gluconate => 2-Dehydro-3-deoxy-D-gluconate 6-phosphate + H2O  (cytosol)

553. 2-dehydro-3-deoxy-phosphogluconate aldolase, EC 4.1.2.14, 4.1.2.55
   2-Dehydro-3-deoxy-D-gluconate 6-phosphate => Glyceraldehyde 3-phosphate + Pyruvate  (cytosol)

554. 4-hydroxy-2-oxovalerate aldolase
   4h2oxv => Acetaldehyde + Pyruvate  (cytosol)

555. hydroxypyruvate reductase, EC 1.1.1.26, 1.1.1.29, 1.1.1.81
   H+ + Hydroxypyruvate + NADH => (R)-Glycerate + NAD+  (cytosol)

556. glycerate kinase, EC 2.7.1.31
   ATP C10H12N5O13P3 + (R)-Glycerate => 3-Phospho-D-glycerate + ADP C10H12N5O10P2 + H+  (cytosol)

557. glycerate dehydrogenase
   H+ + Hydroxypyruvate + NADH <=> (R)-Glycerate + NAD+  (cytosol)

558. hydroxypyruvate reductase, EC 1.1.1, 1.1.1.79, 1.1.1.81
   H+ + Hydroxypyruvate + NADPH => (R)-Glycerate + NADP+  (cytosol)

559. Hexosaminidase, EC 3.2.1.52
   Chitobiose C16H28N2O11 + H2O => 2 N-Acetyl-D-glucosamine  (cytosol)

560. lactase, EC 3.2.1.108, 3.2.1.23
   H2O + Lactose => D-Galactose + glc-D  (cytosol)

561. 2-methylisocitrate hydratase
   Cis-2-Methylaconitate + H2O => Methylisocitrate  (cytosol)

562. phosphoglycolate phosphatase, EC 3.1.3.18
   2-Phosphoglycolate + H2O => Glycolate + Phosphate  (cytosol)

563. phosphomannomutase, EC 5.4.2.8
   D-Mannose 1-phosphate <=> D-Mannose 6-phosphate  (cytosol)

564. creatininase
   Creatinine + H2O => Creatine cytosol  (cytosol)

565. dihydroxy-acid dehydratase (2,3-dihydroxy-3-methylbutanoate), EC 4.2.1.9
   (R)-2,3-Dihydroxy-3-methylbutanoate => 3-Methyl-2-oxobutanoate + H2O  (cytosol)

566. homoserine dehydrogenase (NADPH), EC 1.1.1.3
   hom-L + NADP+ <=> L-Aspartate 4-semialdehyde + H+ + NADPH  (cytosol)

567. 3-isopropylmalate dehydrogenase, EC 1.1.1.85
   3-Carboxy-2-hydroxy-4-methylpentanoate + NAD+ => 3-Carboxy-4-methyl-2-oxopentanoate + H+ + NADH  (cytosol)

568. 2-Oxo-4-methyl-3-carboxypentanoate decarboxylation, EC 1.1.1.85
   3-Carboxy-4-methyl-2-oxopentanoate + H+ => 4-Methyl-2-oxopentanoate + CO2  (cytosol)

569. 2-oxoisovalerate dehydrogenase (acylating; 4-methyl-2-oxopentaoate)
   4-Methyl-2-oxopentanoate + CoA + NAD+ <=> CO2 + Isovaleryl-CoA + NADH  (cytosol)

570. acyl-CoA dehydrogenase (isovaleryl-CoA)
   Isovaleryl-CoA + NAD+ => 3-Methylbut-2-enoyl-CoA + H+ + NADH  (cytosol)

571. L-allo-threonine aldolase
   thr-LA => Acetaldehyde + Glycine  (cytosol)

572. D-alanyl-aminopeptidase, EC 3.4.13.22
   D-Alanyl-D-alanine + H2O => 2 ala-D  (extracellular space)

573. formylmethionine deformylase, EC 3.5.1.31
   N Formyl L methionine + H2O => Formate + met-L  (cytosol)

574. gamma-glutamyltransferase, EC 3.4.19, 3.4.19.13
   Reduced glutathione + H2O => Cys Gly + glu-L  (extracellular space)

575. methylmalonate-semialdehyde dehydrogenase (propanol), EC 1.2.1.87
   CoA + NAD+ + Propanal => H+ + NADH + Propanoyl-CoA  (cytosol)

576. methylmalonate-semialdehyde dehydrogenase (malonic semialdehyde), EC 1.2.1, 1.2.1.18, 1.2.1.27
   CoA + Malonate semialdehyde + NAD+ => Acetyl-CoA + CO2 + NADH  (cytosol)

577. inorganic diphosphatase, EC 3.6.1.1
   H2O + Diphosphate => H+ + 2 Phosphate  (cytosol)

578. 5-methylthioribose kinase, EC 2.7.1.100
   5-Methylthio-D-ribose + ATP C10H12N5O13P3 => 5-Methylthio-5-deoxy-D-ribose 1-phosphate + ADP C10H12N5O10P2 + H+  (cytosol)

579. phenylacetate-CoA ligase, EC 6.2.1.30
   ATP C10H12N5O13P3 + CoA + Phenethyl acetate => AMP + Phenylacetyl-CoA + Diphosphate  (cytosol)

580. 3-Fumarylpyruvate acylhydrolase
   3fpyr + H2O => Fumarate + H+ + Pyruvate  (cytosol)

581. 3-carboxy-cis,cis-muconate cycloisomerase
   2c25dho <=> 3cmuc + H+  (cytosol)

582. CDP-glucose 4,6-dehydratase
   CDP-glucose <=> cdpddg + H2O  (cytosol)

583. L-sorbosone dehydrogenase
   NADP+ + D-Sorbitol 6-phosphate => H+ + NADPH + Sorbose 1-phosphate  (cytosol)

584. beta-glucosidase (cellobiose), EC 3.2.1.21, 3.2.1.74
   Cellobiose + H2O => 2 glc-D  (extracellular space)

585. D-glucose transport via ABC system, EC 3.6.3.17
   ATP C10H12N5O13P3 [cytosol] + glc-D [extracellular space] + H2O [cytosol] => ADP C10H12N5O10P2 [cytosol] + glc-D [cytosol] + H+ [cytosol] + Phosphate [cytosol]

586. galactarate dehydratase, EC 4.2.1.42
   galctr-D => 5 Dehydro 4 deoxy D glucarate C6H6O7 + H2O  (cytosol)

587. 5-dehydro-4-deoxyglucarate aldolase, EC 4.1.2.20
   5 Dehydro 4 deoxy D glucarate C6H6O7 => 2 Hydroxy 3 oxopropanoate + Pyruvate  (cytosol)

588. 1,4-alpha-glucan branching enzyme
   1 4 alpha D Glucosyl n C6H12O6 => Glycogen C6H10O5  (cytosol)

589. D-malate dehydrogenase (NAD)
   mal-D + NAD+ => CO2 + NADH + Pyruvate  (cytosol)

590. D-mannonate hydrolyase, EC 4.2.1.8
   D-Mannonate => 2-Dehydro-3-deoxy-D-gluconate + H2O  (cytosol)

591. 2-dehydro-3-deoxy-D-gluconate transport via proton symport, reversible
   2-Dehydro-3-deoxy-D-gluconate [extracellular space] + H+ [extracellular space] <=> 2-Dehydro-3-deoxy-D-gluconate [cytosol] + H+ [cytosol]

592. ethanolamine ammonia-lyase, EC 4.3.1.7
   Ethanolamine => Acetaldehyde + Ammonium  (cytosol)

593. GDPmannose 4,6-dehydratase
   GDP D mannose C16H23N5O16P2 => gdpddm + H2O  (cytosol)

594. GDP-4-dehydro-6-deoxy-D-mannose epimerase, EC 5
   gdpddm <=> GDP-4-oxo-L-fucose  (cytosol)

595. GDP-4-oxo-L-fucose reductase, EC 1.1.1.271
   GDP-4-oxo-L-fucose + H+ + NADPH => GDP-L-fucose + NADP+  (cytosol)

596. mannose-1-phosphate guanylyltransferase (GDP), EC 2.7.7.22
   GDP C10H12N5O11P2 + H+ + D-Mannose 1-phosphate => GDP D mannose C16H23N5O16P2 + Phosphate  (cytosol)

597. myo-inositol 1-phosphatase, EC 3.1.3.25
   H2O + mi1p-D => Myo-Inositol + Phosphate  (cytosol)

598. mercury(II) reductase
   Mercury charged 2 + NADPH <=> H+ + Mercury (uncharged) + NADP+  (cytosol)

599. 1,3-propanediol dehydrogenase
   1,3-Propanediol + NAD+ <=> 3-Hydroxypropanal + H+ + NADH  (cytosol)

600. acyl-carrier protein synthase, EC 2.7.8.7
   Apoprotein + CoA => ACP + H+ + Adenosine 3',5'-bisphosphate  (cytosol)

601. GTP cyclohydrolase I, EC 3.5.4.16
   GTP C10H12N5O14P3 + H2O => 2-Amino-4-hydroxy-6-(erythro-1,2,3-trihydroxypropyl)dihydropteridine triphosphate + Formate + H+  (cytosol)

602. Dihydroneopterin triphosphate pyrophosphatase, EC 3.6.1.67
   2-Amino-4-hydroxy-6-(erythro-1,2,3-trihydroxypropyl)dihydropteridine triphosphate + H2O => Dihydroneopterin monophosphate + H+ + Diphosphate  (cytosol)

603. Dihydroneopterin monophosphate dephosphorylase, EC 3.6.1, 3.6.1.-
   Dihydroneopterin monophosphate + H2O => Dihydroneopterin + Phosphate  (cytosol)

604. dihydroneopterin aldolase
   Dihydroneopterin => 2 Amino 4 hydroxy 6 hydroxymethyl 7 8 dihydropteridine + Glycolaldehyde  (cytosol)

605. 2-amino-4-hydroxy-6-hydroxymethyldihydropteridine diphosphokinase
   2 Amino 4 hydroxy 6 hydroxymethyl 7 8 dihydropteridine + ATP C10H12N5O13P3 => 2 Amino 4 hydroxy 6 hydroxymethyl 7 8 dihydropteridine diphosphate + AMP + H+  (cytosol)

606. Glycolaldehyde dehydrogenase, EC 1.2.1.21
   Glycolaldehyde + H2O + NAD+ => Glycolate + 2 H+ + NADH  (cytosol)

607. hydroxyethylthiazole kinase, EC 2.7.1.50
   4-Methyl-5-(2-hydroxyethyl)-thiazole + ATP C10H12N5O13P3 => 4-Methyl-5-(2-phosphoethyl)-thiazole + ADP C10H12N5O10P2 + H+  (cytosol)

608. 4a-hydroxytetrahydrobiopterin dehydratase
   5678thh => 78dhp + H2O  (cytosol)

609. NAD diphosphatase, EC 3.6.1.22, 3.6.1.9
   H2O + NAD+ => AMP + 2 H+ + NMN  (cytosol)

610. nicotinamide-nucleotide adenylyltransferase, EC 2.7.7.1, 2.7.7.18
   ATP C10H12N5O13P3 + H+ + NMN => NAD+ + Diphosphate  (cytosol)

611. NAD kinase, EC 2.7.1.23
   ATP C10H12N5O13P3 + NAD+ => ADP C10H12N5O10P2 + H+ + NADP+  (cytosol)

612. hydrogen dehydrogenase, EC 1.1.1.23
   Hydrogen + NAD+ <=> H+ + NADH  (cytosol)

613. hydrogen dehydrogenase menquinone (2 H+)
   Hydrogen [extracellular space] + 2 H+ [cytosol] + Menaquinone 7 [cytosol] => 2 H+ [extracellular space] + Menaquinol 7 [cytosol]

614. 3R)-3-Hydroxydodecanoyl-[acyl-carrier-protein]:NADP+ oxidoreductase
   3-oxododecanoyl-acp + H+ + NADPH => R 3 Hydroxydodecanoyl acyl carrier protein C12H23O2X + NADP+  (cytosol)

615. (3R)-3-Hydroxydecanoyl-[acyl-carrier-protein]:NADP+ oxidoreductase
   3 Oxodecanoyl acyl carrier protein C10H17O2X + H+ + NADPH => 3R 3 Hydroxydecanoyl acyl carrier protein C10H19O2X + NADP+  (cytosol)

616. (3R)-3-Hydroxypalmitoyl-[acyl-carrier-protein]:NADP+ oxidoreductase
   3-oxohexadecanoyl-acp + H+ + NADPH => R-3-hydroxypalmitoyl-acyl-carrierprotein- + NADP+  (cytosol)

617. (3R)-3-Hydroxyhexanoyl-[acyl-carrier-protein]:NADP+ oxidoreductase
   3 Oxohexanoyl acyl carrier protein C6H9O2X + H+ + NADPH => R 3 Hydroxyhexanoyl acp C6H11O2X + NADP+  (cytosol)

618. (3R)-3-Hydroxyoctanoyl-[acyl-carrier-protein]:NADP+ oxidoreductase
   3-oxooctanoyl-acp + H+ + NADPH => R-3-Hydroxyoctanoyl-acyl-carrier protein + NADP+  (cytosol)

619. (3R)-3-Hydroxyoctadecanoyl-[acyl-carrier-protein]:NADP+ oxidoreductase
   3 Oxooctadecanoyl acp + H+ + NADPH => 3R 3 Hydroxyoctadecanoyl acyl carrier protein + NADP+  (cytosol)

620. 3R)-3-Hydroxytetradecanoyl-[acyl-carrier-protein]:NADP+ oxidoreductase
   3 Oxotetradecanoyl acyl carrier protein C14H25O2X + H+ + NADPH => 3R 3 Hydroxytetradecanoyl acyl carrier protein C14H27O2X + NADP+  (cytosol)

621. 3-hydroxybutyrate dehydrogenase
   3hbut-R + NAD+ <=> Acetoacetate + H+ + NADH  (cytosol)

622. S-Formylglutathione hydrolase
   fglut-S + H2O => Formate + Reduced glutathione + H+  (cytosol)

623. tartrate dehydrogenase, EC 1.1.1.93
   NAD+ + tartr-L <=> H+ + NADH + Oxaloglycolate  (cytosol)

624. tartrate dehydrogenase, EC 1.1.1.93
   NAD+ + Meso Tartaric acid <=> H+ + NADH + Oxaloglycolate  (cytosol)

625. N-acetylmuramoyl-L-alanine amidase, EC 3.5.1.28
   N-Acetyl-D-muramoyl-L-alanine + H2O => N-Acetyl-D-muramoate + ala-L  (cytosol)

626. fatty-acid--CoA ligase (Iso-C14:0)
   ATP C10H12N5O13P3 + CoA + Fatty acid (Iso-C14:0) <=> AMP + Iso C140 CoA C35H58N7O17P3S1 + Diphosphate  (cytosol)

627. fatty-acid--CoA ligase (anteiso-C15:0)
   ATP C10H12N5O13P3 + CoA + Fatty acid (Anteiso-C15:0) <=> AMP + Anteiso C150 CoA C36H60N7O17P3S1 + Diphosphate  (cytosol)

628. fatty-acid--CoA ligase (Iso-C15:0)
   ATP C10H12N5O13P3 + CoA + Fatty acid (Iso-C15:0) <=> AMP + Iso C150 CoA C36H60N7O17P3S1 + Diphosphate  (cytosol)

629. fatty-acid--CoA ligase (hexadecanoate), EC 6.2.1.3
   ATP C10H12N5O13P3 + CoA + Hexadecanoate (n-C16:0) <=> AMP + Palmitoyl-CoA (n-C16:0CoA) + Diphosphate  (cytosol)

630. fatty-acid--CoA ligase (Iso-C16:0)
   ATP C10H12N5O13P3 + CoA + Fatty acid (iso-C16:0) <=> AMP + Iso C160 CoA C37H62N7O17P3S1 + Diphosphate  (cytosol)

631. fatty-acid--CoA ligase (hexadecenoate)
   ATP C10H12N5O13P3 + CoA + Hexadecenoate (n-C16:1) <=> AMP + Hexadecenoyl-CoA (n-C16:1CoA) + Diphosphate  (cytosol)

632. fatty-acid--CoA ligase (Iso-C16:1)
   ATP C10H12N5O13P3 + CoA + Fatty acid (Iso-C16:1) <=> AMP + Iso C161 CoA C37H60N7O17P3S1 + Diphosphate  (cytosol)

633. fatty-acid--CoA ligase (anteiso-C17:0)
   ATP C10H12N5O13P3 + CoA + Fatty acid (Anteiso-C17:0) <=> AMP + Anteiso C170 CoA C38H64N7O17P3S1 + Diphosphate  (cytosol)

634. fatty-acid--CoA ligase (Iso-C17:0)
   ATP C10H12N5O13P3 + CoA + Fatty acid (Iso-C17:0) <=> AMP + Iso C170 CoA C38H64N7O17P3S1 + Diphosphate  (cytosol)

635. fatty-acid--CoA ligase (anteiso-C17:1)
   ATP C10H12N5O13P3 + CoA + Fatty acid (Anteiso-C17:1) <=> AMP + Anteiso C171 CoA C38H62N7O17P3S1 + Diphosphate  (cytosol)

636. fatty-acid--CoA ligase (Iso-C17:1)
   ATP C10H12N5O13P3 + CoA + Fatty acid (Iso-C17:1) <=> AMP + Iso C171 CoA C38H62N7O17P3S1 + Diphosphate  (cytosol)

637. fatty-acid--CoA ligase (octadecanoate), EC 6.2.1.3
   ATP C10H12N5O13P3 + CoA + Octadecanoate (n-C18:0) <=> AMP + Diphosphate + Stearyl CoA n C180CoA C39H66N7O17P3S  (cytosol)

638. fatty-acid--CoA ligase (octadecenoate)
   ATP C10H12N5O13P3 + CoA + Octadecenoate (n-C18:1) <=> AMP + Octadecenoyl-CoA (n-C18:1CoA) + Diphosphate  (cytosol)

639. 3-hydroxyacyl-CoA dehydrogenase (2-Methylacetoacetyl-CoA), EC 1.1.1.35
   (S)-3-Hydroxy-2-methylbutyryl-CoA + NAD+ <=> 2-Methyl-3-acetoacetyl-CoA + H+ + NADH  (cytosol)

640. 3-hydroxyacyl-CoA dehydrogenase
   3-Hydroxy-2-methylpropanoate + NAD+ => H+ + S Methylmalonate semialdehyde C4H5O3 + NADH  (cytosol)

641. methylmalonate-semialdehyde dehydrogenase (acylating)
   CoA + S Methylmalonate semialdehyde C4H5O3 + NAD+ => CO2 + NADH + Propanoyl-CoA  (cytosol)

642. hydroxymethylglutaryl-CoA lyase, EC 4.1.3.4
   Hydroxymethylglutaryl CoA => Acetoacetate + Acetyl-CoA  (cytosol)

643. allantoicase
   Allantoate + H2O => (-)-Ureidoglycolate + Urea  (cytosol)

644. Cytosine deaminase, EC 3.5.4.1
   Cytosine + H2O + H+ => Ammonium + Uracil  (cytosol)

645. purine-nucleoside phosphatase (deoxyuridine), EC 2.4.2.1, 2.4.2.2, 2.4.2.3
   Deoxyuridine + Phosphate <=> 2-Deoxy-D-ribose 1-phosphate + Uracil  (cytosol)

646. thymidine phosphorylase, EC 2.4.2.2, 2.4.2.4
   Phosphate + Thymidine <=> 2-Deoxy-D-ribose 1-phosphate + Thymine  (cytosol)

647. 5-Methylcytosine aminohydrolase
   5-Methylcytosine + H2O + H+ <=> Ammonium + Thymine  (cytosol)

648. pyrimidine-nucleoside phosphorylase (uracil)
   Phosphate + Uridine <=> Alpha-D-Ribose 1-phosphate + Uracil  (cytosol)

649. pyrimidine-nucleoside phosphorylase (cytosine)
   Cytosine + Alpha-D-Ribose 1-phosphate <=> Cytidine + Phosphate  (cytosol)

650. uracil transport in/out via proton symport
   H+ [extracellular space] + Uracil [extracellular space] <=> H+ [cytosol] + Uracil [cytosol]

651. dITP pyrophosphatase
   DITP(4-) + H2O => DIMP C10H12N4O7P + Diphosphate  (cytosol)

652. orotidine-5'-phosphate decarboxylase, EC 4.1.1.23
   H+ + Orotidine 5'-phosphate => CO2 + UMP  (cytosol)

653. XTP pyrophosphatase
   H2O + XTP => H+ + Diphosphate + Xanthosine 5'-phosphate  (cytosol)

654. adenylate kinase, EC 2.7.4.3
   AMP + ATP C10H12N5O13P3 <=> 2 ADP C10H12N5O10P2  (cytosol)

655. guanylate kinase (aMP:gTP), EC 2.7.4.10, 2.7.4.4
   AMP + GTP C10H12N5O14P3 <=> ADP C10H12N5O10P2 + GDP C10H12N5O11P2  (cytosol)

656. adentylate kinase (ITP)
   AMP + ITP C10H11N4O14P3 <=> ADP C10H12N5O10P2 + IDP C10H11N4O11P2  (cytosol)

657. AMP nucleosidase, EC 3.2.2.4
   AMP + H2O => Adenine + Alpha-D-Ribose 5-phosphate  (cytosol)

658. bis(5'-nucleosyl)-tetraphosphatase, EC 3.6.1.41
   P1,P4-Bis(5'-adenosyl) tetraphosphate + H2O => 2 ADP C10H12N5O10P2 + 2 H+  (cytosol)

659. Ap5A hydrolase, EC 3.6.1.61
   P1,P5-Bis(5'-adenosyl) pentaphosphate + H2O => ADP C10H12N5O10P2 + ATP C10H12N5O13P3 + 2 H+  (cytosol)

660. Deoxyadenosine deaminase, EC 3.5.4.4
   dad-2 + H2O + H+ => Deoxyinosine + Ammonium  (cytosol)

661. deoxyuridine kinase (ATP:Deoxyuridine), EC 2.7.1.145, 2.7.1.21
   ATP C10H12N5O13P3 + Deoxyuridine => ADP C10H12N5O10P2 + DUMP + H+  (cytosol)

662. Gp4G hydrolase
   P1,P4-Bis(5'-guanosyl) tetraphosphate + H2O => 2 GDP C10H12N5O11P2 + 2 H+  (cytosol)

663. guanine deaminase, EC 3.5.4.3
   Guanine + H2O + H+ => Ammonium + Xanthine  (cytosol)

664. nucleoside-diphosphate kinase (ATP:GDP), EC 2.7.4.6
   ATP C10H12N5O13P3 + GDP C10H12N5O11P2 <=> ADP C10H12N5O10P2 + GTP C10H12N5O14P3  (cytosol)

665. thymidine kinase (ATP:thymidine), EC 2.7.1.145, 2.7.1.21
   ATP C10H12N5O13P3 + Thymidine => ADP C10H12N5O10P2 + DTMP + H+  (cytosol)

666. cardiolipin synthetase
   cdpdag + pgly => cdlp + CMP + H+  (cytosol)

667. GTP diphosphokinase, EC 2.7.6.5
   ATP C10H12N5O13P3 + GTP C10H12N5O14P3 => AMP + Guanosine 3'-diphosphate 5'-triphosphate + H+  (cytosol)

668. 2-nitropropane dioxygenase, EC 1.13.11.32, 1.13.12.16
   2 2-Nitropropane + O2 => 2 Acetone + 2 H+ + 2 Nitrite  (cytosol)

669. phosphonoacetate hydrolase
   H2O + Phosphonoacetate => Acetate + Phosphate  (cytosol)

670. polyphosphate kinase
   ATP C10H12N5O13P3 + Diphosphate => ADP C10H12N5O10P2 + Inorganic triphosphate  (cytosol)

671. Pyrazinamidase, EC 3.5.1.107
   H2O + Maleamate => Maleate + Ammonium  (cytosol)

672. ATP synthase (four protons for one ATP), EC 3.6.3.14
   ADP C10H12N5O10P2 [cytosol] + 4 H+ [extracellular space] + Phosphate [cytosol] <=> ATP C10H12N5O13P3 [cytosol] + H2O [cytosol] + 3 H+ [cytosol]

673. NADH dehydrogenase (demethylmenaquinone-8 & 2.8 protons), EC 1.6.5.3
   2-Demethylmenaquinone 8 [cytosol] + 3.8 H+ [cytosol] + NADH [cytosol] => 2-Demethylmenaquinol 8 [cytosol] + 2.8 H+ [extracellular space] + NAD+ [cytosol]

674. NAD(P) transhydrogenase, EC 1.6.1.1
   2 H+ [extracellular space] + NADH [cytosol] + NADP+ [cytosol] => 2 H+ [cytosol] + NAD+ [cytosol] + NADPH [cytosol]

675. NAD transhydrogenase
   NAD+ + NADPH => NADH + NADP+  (cytosol)

676. exopolyphosphatase
   H2O + polypi => H+ + Phosphate  (cytosol)

677. homoserine kinase, EC 2.7.1.39
   ATP C10H12N5O13P3 + hom-L => ADP C10H12N5O10P2 + H+ + O-Phospho-L-homoserine  (cytosol)

678. threonine synthase, EC 4.2.3.1
   H2O + O-Phospho-L-homoserine => Phosphate + thr-L  (cytosol)

679. L-threonine deaminase, EC 4.3.1.19
   thr-L => 2-Oxobutanoate + Ammonium  (cytosol)

680. Piperidine-6-carboxylate dehydrogenase
   1ppr6p + 2 H2O + NAD+ => 2aadp + H+ + NADH  (cytosol)

681. succinyl-diaminopimelate desuccinylase, EC 3.5.1.18
   H2O + N-Succinyl-LL-2,6-diaminoheptanedioate => 26dap-LL + Succinate  (cytosol)

682. diaminopimelate epimerase, EC 5.1.1.7
   26dap-LL <=> Meso-2,6-Diaminoheptanedioate  (cytosol)

683. diaminopimelate decarboxylase, EC 4.1.1.20
   Meso-2,6-Diaminoheptanedioate + H+ => CO2 + lys-L  (cytosol)

684. L-arabinose transport via ABC system, EC 3.6.3.17
   arab-L [extracellular space] + ATP C10H12N5O13P3 [cytosol] + H2O [cytosol] => ADP C10H12N5O10P2 [cytosol] + arab-L [cytosol] + H+ [cytosol] + Phosphate [cytosol]

685. L-arginine transport via ABC system, EC 3.6.3.21
   arg-L [extracellular space] + ATP C10H12N5O13P3 [cytosol] + H2O [cytosol] => ADP C10H12N5O10P2 [cytosol] + arg-L [cytosol] + H+ [cytosol] + Phosphate [cytosol]

686. ATP synthase (four protons for one ATP)
   ADP C10H12N5O10P2 [cytosol] + 4 H+ [extracellular space] + Phosphate [cytosol] => ATP C10H12N5O13P3 [cytosol] + H2O [cytosol] + 3 H+ [cytosol]

687. benzoate transport in/out via proton symport
   Benzoate [extracellular space] + H+ [extracellular space] <=> Benzoate [cytosol] + H+ [cytosol]

688. calcium efflux  via ABC system, EC 3.6.3, 3.6.3.8
   ATP C10H12N5O13P3 [cytosol] + Calcium [cytosol] + H2O [cytosol] => ADP C10H12N5O10P2 [cytosol] + Calcium [extracellular space] + H+ [cytosol] + Phosphate [cytosol]

689. cobalt transport in/out via permease (no H+)
   Co2+ [cytosol] <=> Co2+ [extracellular space]

690. chromate transport in/out via proton symport
   Chromate [extracellular space] + H+ [extracellular space] <=> Chromate [cytosol] + H+ [cytosol]

691. iron (III) transport via ABC system, EC 3.6.3.30
   ATP C10H12N5O13P3 [cytosol] + Iron (Fe3+) [extracellular space] + H2O [cytosol] => ADP C10H12N5O10P2 [cytosol] + Iron (Fe3+) [cytosol] + H+ [cytosol] + Phosphate [cytosol]

692. D-fructose transport via ABC system
   ATP C10H12N5O13P3 [cytosol] + D-Fructose [extracellular space] + H2O [cytosol] => ADP C10H12N5O10P2 [cytosol] + D-Fructose [cytosol] + H+ [cytosol] + Phosphate [cytosol]

693. fructokinase
   ATP C10H12N5O13P3 + D-Fructose => ADP C10H12N5O10P2 + D-Fructose 6-phosphate + H+  (cytosol)

694. L-isoleucine transport via ABC system
   ATP C10H12N5O13P3 [cytosol] + H2O [cytosol] + ile-L [extracellular space] => ADP C10H12N5O10P2 [cytosol] + H+ [cytosol] + ile-L [cytosol] + Phosphate [cytosol]

695. L-leucine transport via ABC system
   ATP C10H12N5O13P3 [cytosol] + H2O [cytosol] + leu-L [extracellular space] => ADP C10H12N5O10P2 [cytosol] + H+ [cytosol] + leu-L [cytosol] + Phosphate [cytosol]

696. manganese transport via ABC system, EC 3.6.3.35
   ATP C10H12N5O13P3 [cytosol] + H2O [cytosol] + Manganese [extracellular space] => ADP C10H12N5O10P2 [cytosol] + H+ [cytosol] + Manganese [cytosol] + Phosphate [cytosol]

697. nitrate transport via ABC system
   ATP C10H12N5O13P3 [cytosol] + H2O [cytosol] + Nitrate [extracellular space] => ADP C10H12N5O10P2 [cytosol] + H+ [cytosol] + Nitrate [cytosol] + Phosphate [cytosol]

698. O2 transport in via diffusion
   O2 [extracellular space] <=> O2 [cytosol]

699. phosphate transport in/out via proton symporter
   H+ [extracellular space] + Phosphate [extracellular space] <=> H+ [cytosol] + Phosphate [cytosol]

700. inorganic diphosphatase (one proton translocation), EC 3.6.1.1
   H2O [cytosol] + Diphosphate [cytosol] => H+ [extracellular space] + 2 Phosphate [cytosol]

701. D-ribose transport via ABC system, EC 3.6.3.17
   ATP C10H12N5O13P3 [cytosol] + H2O [cytosol] + rib-D [extracellular space] => ADP C10H12N5O10P2 [cytosol] + H+ [cytosol] + Phosphate [cytosol] + rib-D [cytosol]

702. sulfate transport via ABC system, EC 3.6.3.25
   ATP C10H12N5O13P3 [cytosol] + H2O [cytosol] + Sulfate [extracellular space] => ADP C10H12N5O10P2 [cytosol] + H+ [cytosol] + Phosphate [cytosol] + Sulfate [cytosol]

703. sulfate adenylyltransferase, EC 2.7.7.4
   ATP C10H12N5O13P3 + GTP C10H12N5O14P3 + H2O + Sulfate => Adenosine 5'-phosphosulfate + GDP C10H12N5O11P2 + Phosphate + Diphosphate  (cytosol)

704. thiosulfate transport via ABC system, EC 3.6.3.25
   ATP C10H12N5O13P3 [cytosol] + H2O [cytosol] + Thiosulfate [extracellular space] => ADP C10H12N5O10P2 [cytosol] + H+ [cytosol] + Phosphate [cytosol] + Thiosulfate [cytosol]

705. L-valine transport via ABC system
   ATP C10H12N5O13P3 [cytosol] + H2O [cytosol] + val-L [extracellular space] => ADP C10H12N5O10P2 [cytosol] + H+ [cytosol] + Phosphate [cytosol] + val-L [cytosol]

706. L-aspartate transport in via proton symport
   asp-L [extracellular space] + H+ [extracellular space] => asp-L [cytosol] + H+ [cytosol]

707. butanesulfonate transport via ABC system
   ATP C10H12N5O13P3 [cytosol] + Butanesulfonate [extracellular space] + H2O [cytosol] => ADP C10H12N5O10P2 [cytosol] + Butanesulfonate C4H9O3S [cytosol] + H+ [cytosol] + Phosphate [cytosol]

708. FMN-dependent monooxygenase (butanesulfonate), EC 1.14.14.34, 1.14.14.5, 1.14.14.
   Butanesulfonate C4H9O3S + Flavin mononucleotide reduced + O2 => Butanal + FMN + H2O + H+ + Sulfite  (cytosol)

709. CO2 transport out via diffusion
   CO2 [extracellular space] <=> CO2 [cytosol]

710. ethanesulfonate transport via ABC system
   ATP C10H12N5O13P3 [cytosol] + Ethanesulfonate [extracellular space] + H2O [cytosol] => ADP C10H12N5O10P2 [cytosol] + Ethanesulfonate C2H5O3S [cytosol] + H+ [cytosol] + Phosphate [cytosol]

711. FMN-dependent monooxygenase (ethanesulfonate)
   Ethanesulfonate C2H5O3S + Flavin mononucleotide reduced + O2 => Acetaldehyde + FMN + H2O + H+ + Sulfite  (cytosol)

712. ethanol transport in/out via diffusion
   Ethanol [extracellular space] <=> Ethanol [cytosol]

713. L-glutamine transport via ABC system, EC 3.6.3.21
   ATP C10H12N5O13P3 [cytosol] + gln-L [extracellular space] + H2O [cytosol] => ADP C10H12N5O10P2 [cytosol] + gln-L [cytosol] + H+ [cytosol] + Phosphate [cytosol]

714. sn-Glycerol 3-phosphate transport via ABC system, EC 3.6.3.20
   ATP C10H12N5O13P3 [cytosol] + Glycerol 3-phosphate [extracellular space] + H2O [cytosol] => ADP C10H12N5O10P2 [cytosol] + Glycerol 3-phosphate [cytosol] + H+ [cytosol] + Phosphate [cytosol]

715. H2O transport via diffusion
   H2O [extracellular space] <=> H2O [cytosol]

716. hexanesulfonate transport via ABC system
   ATP C10H12N5O13P3 [cytosol] + H2O [cytosol] + Hexanesulfonate [extracellular space] => ADP C10H12N5O10P2 [cytosol] + H+ [cytosol] + Hexanesulfonate C6H13O3S [cytosol] + Phosphate [cytosol]

717. FMN-dependent monooxygenase (hexanesulfonate)
   Flavin mononucleotide reduced + Hexanesulfonate C6H13O3S + O2 => FMN + H2O + H+ + Hexanal C6H12O + Sulfite  (cytosol)

718. Homoserine efflux
   H+ [extracellular space] + hom-L [cytosol] => H+ [cytosol] + hom-L [extracellular space]

719. Isethionate transport via ABC system
   ATP C10H12N5O13P3 [cytosol] + H2O [cytosol] + Isethionate [extracellular space] => ADP C10H12N5O10P2 [cytosol] + H+ [cytosol] + Isethionate C2H5O4S [cytosol] + Phosphate [cytosol]

720. FMN-dependent monooxygenase (isethionate)
   Flavin mononucleotide reduced + Isethionate C2H5O4S + O2 => FMN + Glycolaldehyde + H2O + H+ + Sulfite  (cytosol)

721. L-methionine transport via ABC system
   ATP C10H12N5O13P3 [cytosol] + H2O [cytosol] + met-L [extracellular space] => ADP C10H12N5O10P2 [cytosol] + H+ [cytosol] + met-L [cytosol] + Phosphate [cytosol]

722. D-methionine transport via ABC system
   ATP C10H12N5O13P3 [cytosol] + H2O [cytosol] + met-D [extracellular space] => ADP C10H12N5O10P2 [cytosol] + H+ [cytosol] + met-D [cytosol] + Phosphate [cytosol]

723. molybdate transport via ABC system, EC 3.6.3.29
   ATP C10H12N5O13P3 [cytosol] + H2O [cytosol] + Molybdate [extracellular space] => ADP C10H12N5O10P2 [cytosol] + H+ [cytosol] + Molybdate [cytosol] + Phosphate [cytosol]

724. MOPS transport via ABC system
   ATP C10H12N5O13P3 [cytosol] + H2O [cytosol] + MOPS [extracellular space] => ADP C10H12N5O10P2 [cytosol] + H+ [cytosol] + MOPS C7H14NO4S [cytosol] + Phosphate [cytosol]

725. sodium proton antiporter (H:NA is 2)
   2 H+ [extracellular space] + Sodium [cytosol] => 2 H+ [cytosol] + Sodium [extracellular space]

726. ammonium transport via diffusion
   Ammonium [extracellular space] <=> Ammonium [cytosol]

727. phosphate transport via ABC system, EC 3.6.3.27
   ATP C10H12N5O13P3 [cytosol] + H2O [cytosol] + Phosphate [extracellular space] => ADP C10H12N5O10P2 [cytosol] + H+ [cytosol] + 2 Phosphate [cytosol]

728. phosphonate transport via ABC system
   ATP C10H12N5O13P3 [cytosol] + H2O [cytosol] + ppn [extracellular space] => ADP C10H12N5O10P2 [cytosol] + H+ [cytosol] + Phosphate [cytosol] + ppn [cytosol]

729. putrescine transport via ABC system, EC 3.6.3.31
   ATP C10H12N5O13P3 [cytosol] + H2O [cytosol] + Putrescine [extracellular space] => ADP C10H12N5O10P2 [cytosol] + H+ [cytosol] + Phosphate [cytosol] + Putrescine [cytosol]

730. spermidine transport via ABC system, EC 3.6.3.31
   ATP C10H12N5O13P3 [cytosol] + H2O [cytosol] + Spermidine [extracellular space] => ADP C10H12N5O10P2 [cytosol] + H+ [cytosol] + Phosphate [cytosol] + Spermidine [cytosol]

731. sulfoacetate transport via ABC system
   ATP C10H12N5O13P3 [cytosol] + H2O [cytosol] + Sulfoacetate [extracellular space] => ADP C10H12N5O10P2 [cytosol] + H+ [cytosol] + Phosphate [cytosol] + Sulfoacetate C2H2O5S [cytosol]

732. FMN-dependent monooxygenase (sulfoacetate)
   Flavin mononucleotide reduced + O2 + Sulfoacetate C2H2O5S => FMN + Glyoxylate + H2O + H+ + Sulfite  (cytosol)

733. ATP maintenance requirment, EC 3.6.1.15, 3.6.1.3, 3.6.1.5
   ATP C10H12N5O13P3 + H2O => ADP C10H12N5O10P2 + H+ + Phosphate  (cytosol)

734. carbonate dehydratase (HCO3 equilibration reaction), EC 4.2.1.1
   CO2 + H2O <=> H+ + Bicarbonate  (cytosol)

735. Cyanate aminohydrolase, EC 4.2.1.104
   Cyanate + 3 H+ + Bicarbonate => 2 CO2 + Ammonium  (cytosol)

736. Selenophosphate synthase, EC 2.7.9.3
   ATP C10H12N5O13P3 + H2O + Selenide => AMP + Phosphate + Selenophosphate  (cytosol)

737. superoxide dismutase
   2 H+ + 2 o2- => Hydrogen peroxide + O2  (cytosol)

738. 3-isopropylmalate dehydratase, EC 4.2.1.33
   3-Carboxy-2-hydroxy-4-methylpentanoate <=> 2-Isopropylmaleate + H2O  (cytosol)

739. GTP cyclohydrolase II
   GTP C10H12N5O14P3 + 3 H2O => 2 5 Diamino 6 hydroxy 4 5 phosphoribosylamino pyrimidine + Formate + 2 H+ + Diphosphate  (cytosol)

740. diaminohydroxyphosphoribosylaminopyrimidine deaminase, EC 3.5.4.26
   2 5 Diamino 6 hydroxy 4 5 phosphoribosylamino pyrimidine + H2O + H+ => 5-Amino-6-(5'-phosphoribosylamino)uracil + Ammonium  (cytosol)

741. 5-amino-6-(5-phosphoribosylamino)uracil reductase, EC 1.1.1.193
   5-Amino-6-(5'-phosphoribosylamino)uracil + H+ + NADPH => 5-Amino-6-(5'-phosphoribitylamino)uracil + NADP+  (cytosol)

742. pyrimidine phosphatase, EC 3.1.3.-, 3.1.3.104
   5-Amino-6-(5'-phosphoribitylamino)uracil + H2O => 4-(1-D-Ribitylamino)-5-aminouracil + Phosphate  (cytosol)

743. hydroxymethylpyrimidine kinase (ATP), EC 2.7.1.49
   4-Amino-5-hydroxymethyl-2-methylpyrimidine + ATP C10H12N5O13P3 => 4-Amino-2-methyl-5-phosphomethylpyrimidine + ADP C10H12N5O10P2 + H+  (cytosol)

744. hydroxymethylpyrimidine kinase (GTP)
   4-Amino-5-hydroxymethyl-2-methylpyrimidine + GTP C10H12N5O14P3 => 4-Amino-2-methyl-5-phosphomethylpyrimidine + GDP C10H12N5O11P2 + H+  (cytosol)

745. nicotinamidase, EC 3.5.1.19
   H2O + Nicotinamide => Nicotinate + Ammonium  (cytosol)

746. Hydrolase Class ( RXN R02973), EC 3.5.1.92
   H2O + Pantetheine => Cysteamine + (R)-Pantothenate  (cytosol)

747. Acetate exchange
   => Acetate [extracellular space] + fixed_uptake [cytosol]

748. cadmium transport out via ABC system, EC 3.6.3.3, 3.6.3.46
   ATP C10H12N5O13P3 [cytosol] + Cadmium [cytosol] + H2O [cytosol] => ADP C10H12N5O10P2 [cytosol] + Cadmium [extracellular space] + H+ [cytosol] + Phosphate [cytosol]

749. cadmium transport in via ABC system, EC 3.6.3.46
   ATP C10H12N5O13P3 [cytosol] + Cadmium [extracellular space] + H2O [cytosol] => ADP C10H12N5O10P2 [cytosol] + Cadmium [cytosol] + H+ [cytosol] + Phosphate [cytosol]

750. cadminum transport out via antiport
   Cadmium [cytosol] + H+ [extracellular space] + Potassium [extracellular space] => Cadmium [extracellular space] + H+ [cytosol] + Potassium [cytosol]

751. potassium transport in/out via proton symport
   H+ [extracellular space] + Potassium [extracellular space] <=> H+ [cytosol] + Potassium [cytosol]

752. ammonium transport out via K+ antiport
   Potassium [cytosol] + Ammonium [extracellular space] => Potassium [extracellular space] + Ammonium [cytosol]

753. cobalt transport out via proton antiporter
   Co2+ [cytosol] + H+ [extracellular space] + Potassium [extracellular space] => Co2+ [extracellular space] + H+ [cytosol] + Potassium [cytosol]

754. zinc transport out via antiport
   H+ [extracellular space] + Potassium [extracellular space] + Zinc [cytosol] => H+ [cytosol] + Potassium [cytosol] + Zinc [extracellular space]

755. zinc transport in via ABC system
   ATP C10H12N5O13P3 [cytosol] + H2O [cytosol] + Zinc [extracellular space] => ADP C10H12N5O10P2 [cytosol] + H+ [cytosol] + Phosphate [cytosol] + Zinc [cytosol]

756. Copper transport via ABC system, EC 3.6.3.4
   ATP C10H12N5O13P3 [cytosol] + Copper [extracellular space] + H2O [cytosol] => ADP C10H12N5O10P2 [cytosol] + Copper [cytosol] + H+ [cytosol] + Phosphate [cytosol]

757. Copper export via ATPase, EC 3.6.3, 3.6.3.4
   ATP C10H12N5O13P3 [cytosol] + Copper [cytosol] + H2O [cytosol] => ADP C10H12N5O10P2 [cytosol] + Copper [extracellular space] + H+ [cytosol] + Phosphate [cytosol]

758. magnesium transport via ABC system, EC 3.6.3.2
   ATP C10H12N5O13P3 [cytosol] + H2O [cytosol] + Magnesium [extracellular space] => ADP C10H12N5O10P2 [cytosol] + H+ [cytosol] + Magnesium [cytosol] + Phosphate [cytosol]

759. magnesium transport in/out via permease (no H+)
   Magnesium [cytosol] <=> Magnesium [extracellular space]

760. nickel transport via ABC system, EC 3.6.3.24
   ATP C10H12N5O13P3 [cytosol] + H2O [cytosol] + Nickel [extracellular space] => ADP C10H12N5O10P2 [cytosol] + H+ [cytosol] + Nickel [cytosol] + Phosphate [cytosol]

761. nickel transport in/out via permease (no H+)
   Nickel [cytosol] <=> Nickel [extracellular space]

Boundary reactions, extracellular space, leaves the system: 2-Dehydro-3-deoxy-D-gluconate; ala-D; D-Alanyl-D-alanine; arab-L; arg-L; asp-L; Butanesulfonate; Benzoate; Calcium; Cadmium; Cellobiose; Cys Gly; Citrate; CO2; Co2+; Chromate; Copper; Ethanesulfonate; Ethanol; Fe2+; D-Fructose; Fumarate; glc-D; gln-L; glu-L; Glycerol 3-phosphate; Glycolate; Reduced glutathione; Hexanesulfonate; hom-L; ile-L; Isethionate; Potassium; lac-L; leu-L; mal-L; met-D; met-L; Magnesium; Manganese; Molybdate; MOPS; Sodium; Nickel; Nitrite; Nitrate; Orotate; Propionate (n-C3:0); ppn; pro-L; Putrescine; Pyruvate; rib-D; Spermidine; Succinate; Sulfoacetate; Thiosulfate; Uracil; val-L; Zinc.

Boundary reactions, extracellular space, enters the system: Iron (Fe3+); Ammonium; O2; Phosphate; Sulfate.

Boundary reactions, extracellular space, both ways: H+; Hydrogen; H2O.

Subsystem: [array([], dtype='<U1')]